Benzoate degradation - Streptococcus pneumoniae 670-6B (serotype 6B)
KEGG pathway snb00362
Organism: Streptococcus pneumoniae 670-6B (serotype 6B) (Prokaryotes > Bacteria > Bacilli > Streptococcus)
The steps and any description are KEGG's general ones. This genome's genes are matched to them by orthology.
Class: Metabolism > Xenobiotics biodegradation and metabolism

Reactions
  Catechol => 2-Hydroxymuconate semialdehyde. Catechol + Oxygen <=> 2-Hydroxymuconate semialdehyde (R00816, EC 1.13.11.2). Catalysed by catechol 2,3-dioxygenase: SP670_0144.
  2-Hydroxymuconate <=> gamma-Oxalocrotonate (R03966, EC 5.3.2.6). Catalysed by 4-oxalocrotonate tautomerase: SP670_1303.
  3-Sulfocatechol => 2-Hydroxymuconate. 3-Sulfocatechol + Oxygen + H2O <=> 2-Hydroxymuconate + Sulfite (R07795, EC 1.13.11.2). Catalysed by catechol 2,3-dioxygenase: SP670_0144.

Compounds on the reference map, across all species
Pyruvate; Acetyl-CoA; Oxaloacetate; Acetaldehyde; Catechol; Succinyl-CoA; Phenol; 4-Hydroxybenzoate; Benzoate; 2,3-Dihydroxybenzoate; 3,4-Dihydroxybenzoate; Acetoacetyl-CoA; Benzoyl-CoA; Glutaryl-CoA; Hydroquinone; 3-Hydroxybenzoate; 2-Hydroxy-2,4-pentadienoate; 2,5-Dihydroxybenzoate; 2-Hydroxymuconate semialdehyde; 3-Oxoadipate; Crotonoyl-CoA; Pimeloyl-CoA; (S)-3-Hydroxybutanoyl-CoA; 3-Carboxy-cis,cis-muconate; 2-Carboxy-2,5-dihydro-5-oxofuran-2-acetate; Benzene; Resorcinol; 2-Maleylacetate; 3-Oxoadipyl-CoA; Glutaconyl-1-CoA; cis,cis-Muconate; 2-Hydroxymuconate; 4-Methoxybenzoate; Benzene-1,2,4-triol; 4-Hydroxybenzoyl-CoA; gamma-Oxalocrotonate; 2-Oxo-2,3-dihydrofuran-5-acetate; 4-Hydroxy-2-oxopentanoate; 2-Pyrone-4,6-dicarboxylate; 3-Hydroxy-cis,cis-muconate; 4-Oxocyclohexanecarboxylate; cis-1,2-Dihydrobenzene-1,2-diol; 4-Carboxy-4-hydroxy-2-oxoadipate; (1E,3E)-4-Hydroxybuta-1,3-diene-1,2,4-tricarboxylate; trans-4-Hydroxycyclohexanecarboxylate; (1E)-4-Oxobut-1-ene-1,2,4-tricarboxylate; 3-Carboxy-2-hydroxymuconate semialdehyde; 4-Carboxy-2-hydroxymuconate semialdehyde; 3-Carboxy-2,5-dihydro-5-oxofuran-2-acetate; 2-Hydroxy-2-hydropyrone-4,6-dicarboxylate; Parapyruvate; 4-Methylene-2-oxoglutarate; (1R,6S)-1,6-Dihydroxycyclohexa-2,4-diene-1-carboxylate; Cyclohexa-1,5-diene-1-carbonyl-CoA; 2-Aminobenzenesulfonate; 3-Sulfocatechol; 3-Hydroxypimeloyl-CoA; 3-Oxopimeloyl-CoA; 6-Carboxyhex-2-enoyl-CoA; 6-Hydroxycyclohex-1-ene-1-carbonyl-CoA; Cyclohexa-2,5-diene-1-carbonyl-CoA; Cyclohexa-1,4-diene-1-carbonyl-CoA; Cyclohex-1-ene-1-carbonyl-CoA; 2-Hydroxycyclohexane-1-carbonyl-CoA; 2-Oxocyclohexane-1-carbonyl-CoA; 6-Oxocyclohex-1-ene-1-carbonyl-CoA; Cyclohexane-1-carboxylate; Cyclohexane-1-carbonyl-CoA; 5-Carboxy-2-pentenoyl-CoA; (S)-5-Oxo-2,5-dihydrofuran-2-acetate; 3,4-Didehydroadipyl-CoA; 3,4-Didehydroadipyl-CoA semialdehyde; 2,3-Epoxy-2,3-dihydrobenzoyl-CoA; 2,6-Dihydroxybenzoate; cis-4-Hydroxycyclohexane-1-carboxylate; 4-Oxocyclohex-2-ene-1-carboxylate; 4-Oxocyclohex-2,5-dienecarboxylate

Related pathways
  Glycolysis / Gluconeogenesis; Citrate cycle (TCA cycle); Folate biosynthesis
